# De Novo Triacylglycerol Biosynthesis TG(10:0/a-13:0/a-25:0) (SMP0105069, PW106110)

Organism: Rattus norvegicus
Category: Metabolic

## Summary
A triglyceride (TG, triacylglycerol, TAG, or triacylglyceride) is an ester derived from glycerol and three fatty acids. Triglycerides are the main constituents of body fat in humans and other animals, as well as vegetable fat. They are also present in the blood to enable the bidirectional transference of adipose fat and blood glucose from the liver, and are a major component of human skin oils (Wikipedia). De novo biosynthesis of triglycerides is also known as the phosphatidic acid pathway, and it is mainly associated with the liver and adipose tissue. All membrane-localized enzymes are coloured dark green in the image. First, dihydroxyacetone phosphate (or glycerone phosphate) from glycolysis is used by the cytosolic enzyme glycerol-3-phosphate dehydrogenase [NAD(+)] to synthesize sn-glycerol 3-phosphate. Second, the mitochondrial outer membrane enzyme glycerol-3-phosphate acyltransferase esterifies an acyl-group to the sn-1 position of sn-glycerol 3-phosphate to form 1-acyl-sn-glycerol 3-phosphate (lysophosphatidic acid or LPA). The next three steps are localized to the endoplasmic reticulum membrane. The enzyme 1-acyl-sn-glycerol-3-phosphate acyltransferase converts LPA into phosphatidic acid (1,2-diacyl-sn-glycerol 3-phosphate) by esterifying an acyl-group to the sn-2 position of the glycerol backbone. Next, magnesium-dependent phosphatidate phosphatase catalyzes the conversion of phosphatidic acid into diacylglycerol. Last, the enzyme diacylglycerol O-acyltransferase synthesizes triacylglycerol from diacylglycerol and a fatty acyl-CoA.

## Proteins
Glycerol-3-phosphate dehydrogenase [NAD(+)] (Gpd1l, D3ZAP9); Glycerol-3-phosphate acyltransferase 2, mitochondrial (Gpat2, D3ZI76); 1-acylglycerol-3-phosphate O-acyltransferase 1; Lipin 2; Diacylglycerol O-acyltransferase 1 (Dgat1, Q9ERM3)

## Metabolites
Anteisopentacosanoyl-CoA; Anteisotridecanoyl-CoA; Coenzyme A; DG(10:0/a-13:0/0:0); Decanoyl-CoA; Dihydroxyacetone phosphate; Glycerol 3-phosphate; Hydrogen Ion; LPA(10:0/0:0); NAD; NADH; PA(10:0/a-13:0); Phosphate; TG(10:0/a-13:0/a-25:0); Water

## Reactions
1. NADH + Dihydroxyacetone phosphate + Hydrogen Ion => NAD + Glycerol 3-phosphate; catalysed by Glycerol-3-phosphate dehydrogenase [NAD(+)], cytoplasmic (Gpd1l)
2. Decanoyl-CoA + Glycerol 3-phosphate => Coenzyme A + LPA(10:0/0:0); catalysed by Glycerol-3-phosphate acyltransferase 2, mitochondrial (Gpat2)
3. Transport: LPA(10:0/0:0) [Mitochondrial Outer Membrane] => LPA(10:0/0:0) [Endoplasmic Reticulum Membrane]
4. Anteisotridecanoyl-CoA + LPA(10:0/0:0) => Coenzyme A + PA(10:0/a-13:0); catalysed by 1-acylglycerol-3-phosphate O-acyltransferase 1
5. PA(10:0/a-13:0) + Water => DG(10:0/a-13:0/0:0) + Phosphate; catalysed by Lipin 2
6. DG(10:0/a-13:0/0:0) + Anteisopentacosanoyl-CoA => Coenzyme A + TG(10:0/a-13:0/a-25:0); catalysed by Diacylglycerol O-acyltransferase (Dgat1)

## Linked pathways
Glycolysis via Dihydroxyacetone phosphate